Organism: Saccharomyces cerevisiae
Category: Metabolic

## Summary
The biosynthesis of cardiolipin (CL) begins in the endoplasmic reticulum. Glycerone phosphate interacts with an NADPH resulting in the release of NADP and glycerol 3-phosphate. Glycerol 3-phosphate reacts with glycerol-3-phosphate O-acyltransferase resulting in the release of 1-acyl-sn-glycerol 3-phosphate (lysophosphatidic acid or LysoPA). The resulting compound reacts with an acyl-CoA via lysophosphatidate acyltransferase, resulting in the release of a phosphatidic acid (PA or 1,2-diacyl-sn-glycerol 3-phosphate). Phosphatidic acid is transported to the mitochondrial outer membrane. Once in, it gets transported into the mitochondrial inner membrane. The phosphatidic acid reacts with cytidine triphosphate through a phosphatidate cytidyltransferase resulting in the release of a CDP-diacylglycerol (CDP-DG). The resulting compound reacts with a glycerol 3-phosphate through a CDP-diacylglycerol-glycerol-3-phosphate 3-phosphatidyltransferase resulting in the release of cytidine monophosphate and phosphatidylglycerophosphate (PGP). PGP reacts with phosphatidylglycerophosphatase GEP4 resulting in the release of phosphatidylglycerol (PG). PG reacts with a CDP-DG through a cardiolipin synthase resulting in the release of CL and cytidine monophosphate. Cardiolipin remodelling begins with the removal of an acyl chain to form 1-monolysocardiolipin (1-MLCL) via the lipase Cld1p. This is followed by the enzyme Taz1p transferring an acyl chain from a phospholipid (e.g. phosphatidylcholine) to reform cardiolipin.

## Reactions and transport
1. Hydrogen Ion + Glycerone phosphate + NADPH => NADP + Glycerol 3-phosphate
2. (2E)-Hexadecenoyl-CoA + Glycerol 3-phosphate => Coenzyme A + 1-palmitoylglycerol 3-phosphate; catalyst: Glycerol-3-phosphate O-acyltransferase (GPT2, SCT1)
3. Palmityl-CoA + 1-palmitoylglycerol 3-phosphate => Coenzyme A + PA(14:0/16:1(9Z)); catalyst: oleoyl-CoA: lysophosphatidate acyltransferase (LOA1, ALE1, TGL4, SLC1, TGL5)
4. Transport: PA(14:0/16:1(9Z)) [Mitochondrial Outer Membrane] => PA(14:0/16:1(9Z)) [Inner Membrane]; transporter: Ups1/Mdm35p heterodimer (UPS1, MDM35)
5. Transport: PA(14:0/16:1(9Z)) [Endoplasmic Reticulum] => PA(14:0/16:1(9Z)) [Mitochondrial Outer Membrane]; transporter: ERMES COMPLEX (MMM1, MDM12, MDM10, MDM34)
6. Cytidine triphosphate + Hydrogen Ion + PA(14:0/16:1(9Z)) => CDP-DG(14:0/16:1(9Z)) + Pyrophosphate; catalyst: Phosphatidate cytidylyltransferase (CDS1, TAM41); EC 2.7.7.41
7. CDP-DG(14:0/16:1(9Z)) + Glycerol 3-phosphate => Cytidine monophosphate + PGP(14:0/16:1(9Z)) + Hydrogen Ion; catalyst: CDP-diacylglycerol--glycerol-3-phosphate 3-phosphatidyltransferase (PGS1); EC 2.7.8.5
8. Water + PGP(14:0/16:1(9Z)) => PG(14:0/16:1(9Z)) + Phosphate; catalyst: Phosphatidylglycerophosphatase GEP4, mitochondrial (GEP4); EC 3.1.3.27
9. PG(14:0/16:1(9Z)) + CDP-DG(18:1(9Z)/24:1(9Z)) => Cytidine monophosphate + Hydrogen Ion + CL(14:0/16:1(9Z)/18:1(9Z)/24:1(9Z)); catalyst: Cardiolipin synthase (CMP-forming) (CRD1); EC 2.7.8.41
10. CL(14:0/16:1(9Z)/18:1(9Z)/24:1(9Z)) => CL(14:0/16:1(9Z)/18:1(9Z)/24:1(9Z)) (the change is not specified)
11. CL(14:0/16:1(9Z)/18:1(9Z)/24:1(9Z)) => 1-MLCL(0:0/16:0/16:0/16:0); catalyst: lipase Cldp1 (CENPK1137D_3078)
12. 1-MLCL(0:0/16:0/16:0/16:0) => 2-MLCL(16:0/16:0/16:0/0:0)
13. 2-MLCL(16:0/16:0/16:0/0:0) => 2-MLCL(16:0/16:0/16:0/0:0) (the change is not specified)
14. 2-MLCL(16:0/16:0/16:0/0:0) => CL(14:0/16:1(9Z)/18:1(9Z)/24:1(9Z)); catalyst: transacylase Taz1p (CENPK1137D_1833)

## Proteins
Glycerol-3-phosphate O-acyltransferase 2 (GPT2, P36148); Glycerol-3-phosphate O-acyltransferase 1 (SCT1, P32784); acyl-CoA:lyso-phospholipid acyltransferase (ALE1, Q08548); Probable 1-acyl-sn-glycerol-3-phosphate acyltransferase (SLC1, P33333); Lipase 4 (TGL4, P36165); Lysophosphatidic acid:oleoyl-CoA acyltransferase 1 (LOA1, Q06508); Lipase 5 (TGL5, Q12043); CDP-diacylglycerol--glycerol-3-phosphate 3-phosphatidyltransferase (PGS1, P25578); Phosphatidate cytidylyltransferase, mitochondrial (TAM41, P53230); Phosphatidylglycerophosphatase GEP4, mitochondrial (GEP4, P38812); Protein UPS1, mitochondrial (UPS1, Q05776); Mitochondrial distribution and morphology protein 34 (MDM34, P53083); Phosphatidate cytidylyltransferase (CDS1, P38221); Mitochondrial distribution and morphology protein 35 (MDM35, O60200); Maintenance of mitochondrial morphology protein 1 (MMM1, P41800); Mitochondrial distribution and morphology protein 10 (MDM10, P18409); Mitochondrial distribution and morphology protein 12 (MDM12, Q92328); Cardiolipin synthase (CMP-forming) (CRD1, Q07560); lipase Cldp1 (CENPK1137D_3078, N1P9W4); transacylase Taz1p (CENPK1137D_1833, N1NWI7)

## Metabolites
(2E)-Hexadecenoyl-CoA; 1-MLCL(0:0/16:0/16:0/16:0); 1-palmitoylglycerol 3-phosphate; 2-MLCL(16:0/16:0/16:0/0:0); CDP-DG(14:0/16:1(9Z)); CDP-DG(18:1(9Z)/24:1(9Z)); CL(14:0/16:1(9Z)/18:1(9Z)/24:1(9Z)); Coenzyme A; Cytidine monophosphate; Cytidine triphosphate; Glycerol 3-phosphate; Glycerone phosphate; Hydrogen Ion; NADP; NADPH; PA(14:0/16:1(9Z)); PG(14:0/16:1(9Z)); PGP(14:0/16:1(9Z)); Palmityl-CoA; Phosphate; Pyrophosphate; Water

Pathway: Cardiolipin Biosynthesis CL(14:0/16:1(9Z)/18:1(9Z)/24:1(9Z)) (SMP0008355, PW009213)